Threonine and Lysine Metabolism in an organism or community that the file does not name
Subsystem of ModelinRefCondition_pgp183_9_12_15_c (bgoli/cbmpy-dev), a genome-scale metabolic model of an organism or community that the file does not name. It holds 10 reactions.
The model file names no subsystems; reactions are grouped by the subsystem or pathway that their identifiers have in BiGG, VMH, KEGG or MetaCyc, so a group may be only a fragment of its pathway.

1. homoserine kinase (HSK), EC 2.7.1.39
   ATP + L-Homoserine → ADP + H+ + O-Phospho-L-homoserine  (cytosol)

2. threonine synthase (THRS), EC 4.2.3.1
   H2O + O-Phospho-L-homoserine → Phosphate + L-Threonine  (cytosol)

3. succinyl-diaminopimelate desuccinylase (SDPDS), EC 3.5.1.18
   H2O + N-Succinyl-LL-2,6-diaminoheptanedioate → LL-2,6-Diaminoheptanedioate + Succinate  (cytosol)

4. diaminopimelate epimerase (DAPE), EC 5.1.1.7
   LL-2,6-Diaminoheptanedioate ⇌ meso-2,6-Diaminoheptanedioate  (cytosol)

5. diaminopimelate decarboxylase (DAPDC), EC 4.1.1.20
   H+ + meso-2,6-Diaminoheptanedioate → CO2 + L-Lysine  (cytosol)

6. lysine decarboxylase (LYSDC), EC 4.1.1.18
   H+ + L-Lysine → CO2 + 1,5-Diaminopentane  (cytosol)

7. succinyldiaminopimelate transaminase (SDPTA), EC 2.6.1.17
   2-Oxoglutarate + N-Succinyl-LL-2,6-diaminoheptanedioate ⇌ L-Glutamate + N-Succinyl-2-L-amino-6-oxoheptanedioate  (cytosol)

8. dihydrodipicolinate synthase (DHDPS)
   Pyruvate + L-Aspartate 4-semialdehyde → H+ + 2 H2O + 2,3-Dihydrodipicolinate  (cytosol)

9. dihydrodipicolinate reductase (NADPH) (DHDPRy), EC 1.3.1.26
   H+ + NADPH + 2,3-Dihydrodipicolinate → NADP+ + 2,3,4,5-Tetrahydrodipicolinate  (cytosol)

10. tetrahydrodipicolinate succinylase (THDPS), EC 2.3.1.117
   H2O + 2,3,4,5-Tetrahydrodipicolinate + Succinyl-CoA → CoA + N-Succinyl-2-L-amino-6-oxoheptanedioate  (cytosol)